Model Exported from COBRA Toolbox (emilpaulitz/PCM): MetaCyc:UDP-alpha-D-glucose biosynthesis
Organism: an organism or community that the file does not name
6 reactions and 2 genes.

- beta-D-glucose 6-phosphate + 0.0396001 prot_G01322 => Glucose 1-phosphate in the chloroplast. Phosphoglucomutase (EC 5.4.2.2), encoded by ATAre_6_5G50090.
- Glucose 1-phosphate + 0.116747 prot_G01322 => beta-D-glucose 6-phosphate in the chloroplast. Phosphoglucomutase (reversible) (EC 5.4.2.2), encoded by ATAre_6_5G50090.
- 2 H+, proton + Glucose 1-phosphate + 0.116747 prot_G01322 => D-Glucose 6-phosphate in the chloroplast. alpha-D-glucose 1,6-phosphomutase (EC 5.4.2.2), encoded by ATAre_6_5G50090.
- D-Glucose 6-phosphate + 0.0396001 prot_G01322 => 2 H+, proton + Glucose 1-phosphate in the chloroplast. alpha-D-glucose 1,6-phosphomutase (reversible) (EC 5.4.2.2), encoded by ATAre_6_5G50090.
- Uridine triphosphate + H+, proton + Glucose 1-phosphate + 0.0365105 prot_G00683 => Diphosphate, Pyrophosphate + UDP-Glucose in the chloroplast. UDPG pyrophosphorylase (EC 2.7.7.9), encoded by ATAre_6_3G51110.
- Diphosphate, Pyrophosphate + UDP-Glucose + 0.0365105 prot_G00683 => Uridine triphosphate + H+, proton + Glucose 1-phosphate in the chloroplast. UDPG pyrophosphorylase (reversible) (EC 2.7.7.9), encoded by ATAre_6_3G51110.

Genes: ATAre_6_5G50090, ATAre_6_3G51110